# Cardiolipin Biosynthesis CL(10:0/18:0/18:0/a-21:0) (SMP0178600, PW180292)

Organism: Homo sapiens
Category: Metabolic

## Description
Cardiolipin (CL) is an important component of the inner mitochondrial membrane where it constitutes about 20% of the total lipid composition. It is essential for the optimal function of numerous enzymes that are involved in mitochondrial energy metabolism (Wikipedia). Cardiolipin biosynthesis occurs mainly in the mitochondria, but there also exists an alternative synthesis route for CDP-diacylglycerol that takes place in the endoplasmic reticulum. This second route may supplement this pathway. All membrane-localized enzymes are coloured dark green in the image. First, dihydroxyacetone phosphate (or glycerone phosphate) from glycolysis is used by the cytosolic enzyme glycerol-3-phosphate dehydrogenase [NAD(+)] to synthesize sn-glycerol 3-phosphate. Second, the mitochondrial outer membrane enzyme glycerol-3-phosphate acyltransferase esterifies an acyl-group to the sn-1 position of sn-glycerol 3-phosphate to form 1-acyl-sn-glycerol 3-phosphate (lysophosphatidic acid or LPA). Third, the enzyme 1-acyl-sn-glycerol-3-phosphate acyltransferase converts LPA into phosphatidic acid (PA or 1,2-diacyl-sn-glycerol 3-phosphate) by esterifying an acyl-group to the sn-2 position of the glycerol backbone. PA is then transferred to the inner mitochondrial membrane to continue cardiolipin synthesis. Fourth, magnesium-dependent phosphatidate cytidylyltransferase catalyzes the conversion of PA into CDP-diacylglycerol. Fifth, CDP-diacylglycerol--glycerol-3-phosphate 3-phosphatidyltransferase synthesizes phosphatidylglycerophosphate (PGP). Sixth, phosphatidylglycerophosphatase and protein-tyrosine phosphatase dephosphorylates PGP to form phosphatidylglycerol (PG). Last, cardiolipin synthase catalyzes the synthesis of cardiolipin by transferring a phosphatidyl group from a second CDP-diacylglycerol to PG. It requires a divalent metal cation cofactor.

## References
PMID 16678169, PMID 21173190, PMID 22409430, PMID 18238778, PMID 24549054, PMID 7772607, PMID 14702039, PMID 17974005